2-Oxocarboxylic acid metabolism - Methylobacterium currus
KEGG pathway mee01210
Organism: Methylobacterium currus (Prokaryotes > Bacteria > Alphaproteobacteria > Methylobacterium)
Genes are placed on KEGG's reference pathway by orthology. The organism may not use every step.
Class: Pathway map

Valine/isoleucine biosynthesis, pyruvate => valine / 2-oxobutanoate => isoleucine (module M00019, complete in this genome)
Step 1: Pyruvate => (S)-2-Acetolactate. (S)-2-Acetolactate + CO2 <=> 2 Pyruvate (R00226, EC 2.2.1.6). Catalysed by acetolactate synthase I/II/III large subunit: DA075_01930, DA075_14140, DA075_20150, DA075_25845, DA075_34060; acetolactate synthase I/III small subunit: DA075_14145.
Step 2: (S)-2-Acetolactate <=> 3-Hydroxy-3-methyl-2-oxobutanoic acid (R05071, EC 1.1.1.86). Catalysed by ketol-acid reductoisomerase: DA075_32220.
Step 3: 3-Hydroxy-3-methyl-2-oxobutanoic acid => (R)-2,3-Dihydroxy-3-methylbutanoate. (R)-2,3-Dihydroxy-3-methylbutanoate + NADP+ <=> 3-Hydroxy-3-methyl-2-oxobutanoic acid + NADPH + H+ (R04440, EC 1.1.1.86). Catalysed by ketol-acid reductoisomerase: DA075_32220.
  Alternative to steps 2-3: (S)-2-Acetolactate => (R)-2,3-Dihydroxy-3-methylbutanoate. (R)-2,3-Dihydroxy-3-methylbutanoate + NADP+ <=> (S)-2-Acetolactate + NADPH + H+ (R04439, EC 1.1.1.86). Catalysed by ketol-acid reductoisomerase: DA075_32220.
Step 4: (R)-2,3-Dihydroxy-3-methylbutanoate => 3-Methyl-2-oxobutanoic acid. (R)-2,3-Dihydroxy-3-methylbutanoate <=> 3-Methyl-2-oxobutanoic acid + H2O (R04441, EC 4.2.1.9). Catalysed by dihydroxy-acid dehydratase: DA075_02615, ilvD (DA075_16625), ilvD (DA075_28690).
Step 5: 3-Methyl-2-oxobutanoic acid <=> L-Valine. L-Valine + 2-Oxoglutarate <=> 3-Methyl-2-oxobutanoic acid + L-Glutamate (R01214, EC 2.6.1.42). Catalysed by branched-chain amino acid aminotransferase: DA075_14770, DA075_15565, DA075_22240, DA075_24980.
Step 6: New starting compound: 2-Oxobutanoate => (S)-2-Aceto-2-hydroxybutanoate. Pyruvate + 2-Oxobutanoate <=> (S)-2-Aceto-2-hydroxybutanoate + CO2 (R08648, EC 2.2.1.6). Catalysed by acetolactate synthase I/II/III large subunit: DA075_01930, DA075_14140, DA075_20150, DA075_25845, DA075_34060; acetolactate synthase I/III small subunit: DA075_14145.
Step 7: (S)-2-Aceto-2-hydroxybutanoate <=> (R)-3-Hydroxy-3-methyl-2-oxopentanoate (R05069, EC 1.1.1.86). Catalysed by ketol-acid reductoisomerase: DA075_32220.
Step 8: (R)-3-Hydroxy-3-methyl-2-oxopentanoate => (R)-2,3-Dihydroxy-3-methylpentanoate. (R)-2,3-Dihydroxy-3-methylpentanoate + NADP+ <=> (R)-3-Hydroxy-3-methyl-2-oxopentanoate + NADPH + H+ (R05068, EC 1.1.1.86). Catalysed by ketol-acid reductoisomerase: DA075_32220.
Step 9: (R)-2,3-Dihydroxy-3-methylpentanoate => (S)-3-Methyl-2-oxopentanoic acid. (R)-2,3-Dihydroxy-3-methylpentanoate <=> (S)-3-Methyl-2-oxopentanoic acid + H2O (R05070, EC 4.2.1.9). Catalysed by dihydroxy-acid dehydratase: DA075_02615, ilvD.
Step 10: (S)-3-Methyl-2-oxopentanoic acid <=> L-Isoleucine. L-Isoleucine + 2-Oxoglutarate <=> (S)-3-Methyl-2-oxopentanoic acid + L-Glutamate (R02199, EC 2.6.1.42). Catalysed by branched-chain amino acid aminotransferase: DA075_14770, DA075_15565, DA075_22240, DA075_24980.

Citrate cycle, first carbon oxidation, oxaloacetate => 2-oxoglutarate (module M00010, complete in this genome)
Step 1: Oxaloacetate + Acetyl-CoA => Citrate. Citrate + CoA <=> Acetyl-CoA + H2O + Oxaloacetate (R00351, EC 2.3.3.1). Catalysed by citrate synthase: gltA (DA075_13390), DA075_23620.
Step 2: Citrate => Isocitrate. Citrate <=> cis-Aconitate + H2O (R01325, EC 4.2.1.3). Catalysed by aconitate hydratase: acnA (DA075_31595). Then: Isocitrate <=> cis-Aconitate + H2O (R01900, EC 4.2.1.3). Catalysed by aconitate hydratase: acnA. Alternatively: Citrate <=> Isocitrate (R01324, EC 4.2.1.3). Catalysed by aconitate hydratase: acnA.
Step 3: Isocitrate => 2-Oxoglutarate. Isocitrate + NADP+ <=> Oxalosuccinate + NADPH + H+ (R01899, EC 1.1.1.42). Catalysed by isocitrate dehydrogenase: DA075_01655. Then: Oxalosuccinate <=> 2-Oxoglutarate + CO2 (R00268, EC 1.1.1.42). Catalysed by isocitrate dehydrogenase: DA075_01655. Alternatively: Isocitrate + NADP+ <=> 2-Oxoglutarate + CO2 + NADPH + H+ (R00267, EC 1.1.1.42). Catalysed by isocitrate dehydrogenase: DA075_01655.

Ornithine biosynthesis, glutamate => ornithine (module M00028, complete in this genome)
Step 1: L-Glutamate => N-Acetyl-L-glutamate. Acetyl-CoA + L-Glutamate <=> CoA + N-Acetyl-L-glutamate (R00259, EC 2.3.1.1). Catalysed by glutamate N-acetyltransferase / amino-acid N-acetyltransferase: DA075_14340.
Step 2: N-Acetyl-L-glutamate => N-Acetyl-L-glutamate 5-phosphate. ATP + N-Acetyl-L-glutamate <=> ADP + N-Acetyl-L-glutamate 5-phosphate (R02649, EC 2.7.2.8). Catalysed by acetylglutamate kinase: argB (DA075_08920).
Step 3: N-Acetyl-L-glutamate 5-phosphate => N-Acetyl-L-glutamate 5-semialdehyde. N-Acetyl-L-glutamate 5-semialdehyde + Orthophosphate + NADP+ <=> N-Acetyl-L-glutamate 5-phosphate + NADPH + H+ (R03443, EC 1.2.1.38). Catalysed by N-acetyl-gamma-glutamyl-phosphate reductase: argC (DA075_14500), DA075_32065.
Step 4: N-Acetyl-L-glutamate 5-semialdehyde => N-Acetylornithine. N-Acetylornithine + 2-Oxoglutarate <=> N-Acetyl-L-glutamate 5-semialdehyde + L-Glutamate (R02283, EC 2.6.1.11). Catalysed by acetylornithine/N-succinyldiaminopimelate aminotransferase: DA075_05115.
Step 5: N-Acetylornithine => L-Ornithine. N-Acetylornithine + H2O <=> Acetate + L-Ornithine (R00669, EC 3.5.1.16). Catalysed by acetylornithine deacetylase: argE (DA075_02405), argE (DA075_05140), DA075_10480. Alternatively: N-Acetylornithine + L-Glutamate <=> L-Ornithine + N-Acetyl-L-glutamate (R02282, EC 2.3.1.35). Catalysed by glutamate N-acetyltransferase / amino-acid N-acetyltransferase: DA075_14340.

Leucine biosynthesis, 2-oxoisovalerate => 2-oxoisocaproate (module M00432, complete in this genome)
Step 1: 3-Methyl-2-oxobutanoic acid + Acetyl-CoA => alpha-Isopropylmalate. alpha-Isopropylmalate + CoA <=> Acetyl-CoA + 3-Methyl-2-oxobutanoic acid + H2O (R01213, EC 2.3.3.13). Catalysed by 2-isopropylmalate synthase: DA075_29415.
Step 2: alpha-Isopropylmalate => (2R,3S)-3-Isopropylmalate. alpha-Isopropylmalate <=> 2-Isopropylmaleate + H2O (R03968, EC 4.2.1.33). Catalysed by 3-isopropylmalate/(R)-2-methylmalate dehydratase large subunit: leuC (DA075_09395), leuC (DA075_17615); 3-isopropylmalate/(R)-2-methylmalate dehydratase small subunit: leuD (DA075_05070), leuD (DA075_09400). Then: (2R,3S)-3-Isopropylmalate <=> 2-Isopropylmaleate + H2O (R04001, EC 4.2.1.33). Catalysed by 3-isopropylmalate/(R)-2-methylmalate dehydratase large subunit: leuC; 3-isopropylmalate/(R)-2-methylmalate dehydratase small subunit: leuD.
Step 3: (2R,3S)-3-Isopropylmalate => 4-Methyl-2-oxopentanoate. (2R,3S)-3-Isopropylmalate + NAD+ <=> (2S)-2-Isopropyl-3-oxosuccinate + NADH + H+ (R04426, EC 1.1.1.85). Catalysed by 3-isopropylmalate dehydrogenase: DA075_14485, leuB (DA075_24670). Then: 4-Methyl-2-oxopentanoate + CO2 <=> (2S)-2-Isopropyl-3-oxosuccinate (R01652). Non-enzymatic.

Isoleucine biosynthesis, pyruvate => 2-oxobutanoate (module M00535, partly present)
Step 1: Pyruvate => (R)-2-Methylmalate. Reaction R07399. No gene is listed for this step.
Step 2: (R)-2-Methylmalate => 2-Methylmaleate. (R)-2-Methylmalate <=> 2-Methylmaleate + H2O (R03896, EC 4.2.1.35). Catalysed by 3-isopropylmalate/(R)-2-methylmalate dehydratase large subunit: leuC; 3-isopropylmalate/(R)-2-methylmalate dehydratase small subunit: leuD.
Step 3: 2-Methylmaleate => D-erythro-3-Methylmalate. 2-Methylmaleate + H2O <=> D-erythro-3-Methylmalate (R03898, EC 4.2.1.35). Catalysed by 3-isopropylmalate/(R)-2-methylmalate dehydratase large subunit: leuC; 3-isopropylmalate/(R)-2-methylmalate dehydratase small subunit: leuD.
Step 4: D-erythro-3-Methylmalate => 2-Oxobutanoate. 2-Oxobutanoate + CO2 + NADH + H+ <=> D-erythro-3-Methylmalate + NAD+ (R00994, EC 1.1.1.85). Catalysed by 3-isopropylmalate dehydrogenase: DA075_14485, leuB.

Further reactions
  L-Aspartate => 4-Phospho-L-aspartate. ATP + L-Aspartate <=> ADP + 4-Phospho-L-aspartate (R00480, EC 2.7.2.4). Catalysed by aspartate kinase: DA075_19550.
  4-Phospho-L-aspartate => L-Aspartate 4-semialdehyde. L-Aspartate 4-semialdehyde + Orthophosphate + NADP+ <=> 4-Phospho-L-aspartate + NADPH + H+ (R02291, EC 1.2.1.11). Catalysed by aspartate-semialdehyde dehydrogenase: DA075_24690.
  Links 2-Oxoglutarate + L-Phenylalanine and L-Glutamate + Phenylpyruvate. L-Phenylalanine + 2-Oxoglutarate <=> Phenylpyruvate + L-Glutamate (R00694, EC 2.6.1.1). Catalysed by aspartate aminotransferase: DA075_23685.
  Links 2-Oxoglutarate + L-Tyrosine and L-Glutamate + 3-(4-Hydroxyphenyl)pyruvate. L-Tyrosine + 2-Oxoglutarate <=> 3-(4-Hydroxyphenyl)pyruvate + L-Glutamate (R00734, EC 2.6.1.1). Catalysed by aspartate aminotransferase: DA075_23685.
  2-Oxoglutarate => Succinyl-CoA. 2-Oxoglutarate + CoA + NAD+ <=> Succinyl-CoA + CO2 + NADH + H+ (R08549, EC 1.2.1.105). Catalysed by 2-oxoglutarate dehydrogenase E1 component: sucA (DA075_12045); dihydrolipoyl dehydrogenase: lpdA (DA075_04155), lpdA (DA075_06270), DA075_12030, lpdA (DA075_15650), DA075_26150; 2-oxoglutarate dehydrogenase E2 component (dihydrolipoamide succinyltransferase): DA075_12040.
  2-Oxoadipate => Glutaryl-CoA. 2-Oxoadipate + CoA + NAD+ <=> Glutaryl-CoA + CO2 + NADH + H+ (R01933, EC 1.2.1.-). Catalysed by dihydrolipoyl dehydrogenase: lpdA, DA075_12030, DA075_26150; 2-oxoglutarate dehydrogenase E2 component (dihydrolipoamide succinyltransferase): DA075_12040.
  Pyruvate => Acetyl-CoA. Pyruvate + CoA + NAD+ <=> Acetyl-CoA + CO2 + NADH + H+ (R00209, EC 1.2.1.104). Catalysed by pyruvate dehydrogenase E1 component subunit alpha: pdhA (DA075_06295); pyruvate dehydrogenase E1 component subunit beta: DA075_06290; pyruvate dehydrogenase E1 component: DA075_12355; dihydrolipoyl dehydrogenase: lpdA, DA075_12030, DA075_26150; pyruvate dehydrogenase E2 component (dihydrolipoyllysine-residue acetyltransferase): DA075_00890, DA075_06275, aceF (DA075_15645).
  3-Methyl-2-oxobutanoic acid => 2-Methylpropanoyl-CoA. 3-Methyl-2-oxobutanoic acid + CoA + NAD+ <=> 2-Methylpropanoyl-CoA + CO2 + NADH + H+ (R01210, EC 1.2.1.25). Catalysed by 2-oxoisovalerate dehydrogenase E1 component subunit alpha: DA075_04170; 2-oxoisovalerate dehydrogenase E1 component subunit beta: DA075_04165; dihydrolipoyl dehydrogenase: lpdA, DA075_12030, DA075_26150; 2-oxoisovalerate dehydrogenase E2 component (dihydrolipoyl transacylase): DA075_04160.
  2-Oxobutanoate <=> (S)-2-Aminobutanoate. (S)-2-Aminobutanoate + 2-Oxoglutarate <=> 2-Oxobutanoate + L-Glutamate (R10991, EC 2.6.1.42). Catalysed by branched-chain amino acid aminotransferase: DA075_14770, DA075_15565, DA075_22240, DA075_24980.
  (S)-3-Methyl-2-oxopentanoic acid => (S)-2-Methylbutanoyl-CoA. (S)-3-Methyl-2-oxopentanoic acid + CoA + NAD+ <=> (S)-2-Methylbutanoyl-CoA + CO2 + NADH + H+ (R03171, EC 1.2.1.25). Catalysed by 2-oxoisovalerate dehydrogenase E1 component subunit alpha: DA075_04170; 2-oxoisovalerate dehydrogenase E1 component subunit beta: DA075_04165; dihydrolipoyl dehydrogenase: lpdA, DA075_12030, DA075_26150; 2-oxoisovalerate dehydrogenase E2 component (dihydrolipoyl transacylase): DA075_04160.
  Oxaloacetate <=> L-Aspartate. L-Aspartate + 2-Oxoglutarate <=> Oxaloacetate + L-Glutamate (R00355, EC 2.6.1.1). Catalysed by aspartate aminotransferase: DA075_23685.
  alpha-Isopropylmalate => (2R,3S)-3-Isopropylmalate. (2R,3S)-3-Isopropylmalate <=> alpha-Isopropylmalate (R10170, EC 4.2.1.33). Catalysed by 3-isopropylmalate/(R)-2-methylmalate dehydratase large subunit: leuC; 3-isopropylmalate/(R)-2-methylmalate dehydratase small subunit: leuD.
  (2R,3S)-3-Isopropylmalate => 4-Methyl-2-oxopentanoate. (2R,3S)-3-Isopropylmalate + NAD+ <=> 4-Methyl-2-oxopentanoate + CO2 + NADH + H+ (R10052, EC 1.1.1.85). Catalysed by 3-isopropylmalate dehydrogenase: DA075_14485, leuB.
  4-Methyl-2-oxopentanoate <=> L-Leucine. L-Leucine + 2-Oxoglutarate <=> 4-Methyl-2-oxopentanoate + L-Glutamate (R01090, EC 2.6.1.42). Catalysed by branched-chain amino acid aminotransferase: DA075_14770, DA075_15565, DA075_22240, DA075_24980.
  4-Methyl-2-oxopentanoate => 3-Methylbutanoyl-CoA. 4-Methyl-2-oxopentanoate + CoA + NAD+ <=> 3-Methylbutanoyl-CoA + CO2 + NADH + H+ (R01651, EC 1.2.1.25). Catalysed by 2-oxoisovalerate dehydrogenase E1 component subunit alpha: DA075_04170; 2-oxoisovalerate dehydrogenase E1 component subunit beta: DA075_04165; dihydrolipoyl dehydrogenase: lpdA, DA075_12030, DA075_26150; 2-oxoisovalerate dehydrogenase E2 component (dihydrolipoyl transacylase): DA075_04160.
  L-Alanine <=> Pyruvate. L-Alanine + Glyoxylate <=> Pyruvate + Glycine (R00369, EC 2.6.1.44). Catalysed by alanine-glyoxylate transaminase / serine-glyoxylate transaminase / serine-pyruvate transaminase: DA075_26520.
  2-(2'-Methylthio)ethylmalic acid <=> 3-(2'-Methylthio)ethylmalic acid (R08620, EC 4.2.1.170). Catalysed by 3-isopropylmalate/(R)-2-methylmalate dehydratase large subunit: leuC.
  Links 2-Oxo-5-methylthiopentanoic acid and Homomethionine. 2-Oxo-5-methylthiopentanoic acid + L-Amino acid <=> Homomethionine + 2-Oxo acid (R08622, EC 2.6.1.-). Catalysed by branched-chain amino acid aminotransferase: DA075_14770, DA075_15565, DA075_22240, DA075_24980.
  2-(3'-Methylthio)propylmalic acid <=> 3-(3'-Methylthio)propylmalic acid (R08624, EC 4.2.1.170). Catalysed by 3-isopropylmalate/(R)-2-methylmalate dehydratase large subunit: leuC.
  Links 2-Oxo-6-methylthiohexanoic acid and Dihomomethionine. 2-Oxo-6-methylthiohexanoic acid + L-Amino acid <=> Dihomomethionine + 2-Oxo acid (R08626, EC 2.6.1.-). Catalysed by branched-chain amino acid aminotransferase: DA075_14770, DA075_15565, DA075_22240, DA075_24980.
  2-(4'-Methylthio)butylmalic acid <=> 3-(4'-Methylthio)butylmalic acid (R08628, EC 4.2.1.170). Catalysed by 3-isopropylmalate/(R)-2-methylmalate dehydratase large subunit: leuC.
  2-(5'-Methylthio)pentylmalic acid <=> 3-(5'-Methylthio)pentylmalic acid (R08634, EC 4.2.1.170). Catalysed by 3-isopropylmalate/(R)-2-methylmalate dehydratase large subunit: leuC.
  2-(6'-Methylthio)hexylmalic acid <=> 3-(6'-Methylthio)hexylmalic acid (R08641, EC 4.2.1.170). Catalysed by 3-isopropylmalate/(R)-2-methylmalate dehydratase large subunit: leuC.
  2-(7'-Methylthio)heptylmalic acid <=> 3-(7'-Methylthio)heptylmalic acid (R08645, EC 4.2.1.170). Catalysed by 3-isopropylmalate/(R)-2-methylmalate dehydratase large subunit: leuC.

Modules complete in this genome
  Valine/isoleucine biosynthesis, pyruvate => valine / 2-oxobutanoate => isoleucine (M00019)
  Ornithine biosynthesis, glutamate => ornithine (M00028)
  Citrate cycle, first carbon oxidation, oxaloacetate => 2-oxoglutarate (M00010)
  Citrate cycle, second carbon oxidation, 2-oxoglutarate => oxaloacetate (M00011)
  Leucine biosynthesis, 2-oxoisovalerate => 2-oxoisocaproate (M00432)
  Pyruvate oxidation, pyruvate => acetyl-CoA (M00307)
